# Metabolic pathways - Mycobacterium florentinum (part 5 of 9)
KEGG pathway mfj01100
Organism: Mycobacterium florentinum (Prokaryotes > Bacteria > Actinomycetota > Mycobacterium)
Derived from the reference map by orthology, which does not show that the pathway is active here.

Shikimate pathway, phosphoenolpyruvate + erythrose-4P => chorismate (module M00022, partly present):
1) Phosphoenolpyruvate + D-Erythrose 4-phosphate <=> 2-Dehydro-3-deoxy-D-arabino-heptonate 7-phosphate. Phosphoenolpyruvate + D-Erythrose 4-phosphate + H2O <=> 2-Dehydro-3-deoxy-D-arabino-heptonate 7-phosphate + Orthophosphate (R01826, EC 2.5.1.54). Catalysed by 3-deoxy-7-phosphoheptulonate synthase: MFLOJ_00550, aroG (MFLOJ_01440).
2) 2-Dehydro-3-deoxy-D-arabino-heptonate 7-phosphate <=> 3-Dehydroquinate. 2-Dehydro-3-deoxy-D-arabino-heptonate 7-phosphate <=> 3-Dehydroquinate + Orthophosphate (R03083, EC 4.2.3.4). Catalysed by 3-dehydroquinate synthase: aroB_1 (MFLOJ_10790), aroB_2 (MFLOJ_12440).
3) 3-Dehydroquinate <=> 3-Dehydroshikimate. 3-Dehydroquinate <=> 3-Dehydroshikimate + H2O (R03084, EC 4.2.1.10). Catalysed by 3-dehydroquinate dehydratase II: aroQ (MFLOJ_12430).
4) 3-Dehydroshikimate <=> Shikimate. Reaction R02413. No gene is listed for this step.
5) Shikimate <=> Shikimate 3-phosphate. ATP + Shikimate <=> ADP + Shikimate 3-phosphate (R02412, EC 2.7.1.71). Catalysed by shikimate kinase: aroK_2 (MFLOJ_12450).
6) Shikimate 3-phosphate <=> 5-O-(1-Carboxyvinyl)-3-phosphoshikimate. Phosphoenolpyruvate + Shikimate 3-phosphate <=> Orthophosphate + 5-O-(1-Carboxyvinyl)-3-phosphoshikimate (R03460, EC 2.5.1.19). Catalysed by 3-phosphoshikimate 1-carboxyvinyltransferase: aroA (MFLOJ_21530).
7) 5-O-(1-Carboxyvinyl)-3-phosphoshikimate <=> Chorismate. 5-O-(1-Carboxyvinyl)-3-phosphoshikimate <=> Chorismate + Orthophosphate (R01714, EC 4.2.3.5). Catalysed by chorismate synthase: aroC (MFLOJ_12460).

De novo pyrimidine biosynthesis, glutamine (+ PRPP) => UMP (module M00051, partly present):
1) L-Glutamine <=> Carbamoyl phosphate. Reaction R00575 (carB, carA), as in step 2 of module M00978.
2) Carbamoyl phosphate <=> N-Carbamoyl-L-aspartate. Carbamoyl phosphate + L-Aspartate <=> Orthophosphate + N-Carbamoyl-L-aspartate (R01397, EC 2.1.3.2). Catalysed by aspartate carbamoyltransferase catalytic subunit: pyrB (MFLOJ_12000).
3) N-Carbamoyl-L-aspartate <=> (S)-Dihydroorotate. (S)-Dihydroorotate + H2O <=> N-Carbamoyl-L-aspartate (R01993, EC 3.5.2.3). Catalysed by dihydroorotase: pyrC (MFLOJ_11990).
4) (S)-Dihydroorotate <=> Orotate. (S)-Dihydroorotate + Quinone <=> Orotate + Hydroquinone (R01868, EC 1.3.5.2). Catalysed by dihydroorotate dehydrogenase: pyrD (MFLOJ_02000).
5) Orotate + 5-Phospho-alpha-D-ribose 1-diphosphate <=> Orotidine 5'-phosphate. Orotidine 5'-phosphate + Diphosphate <=> Orotate + 5-Phospho-alpha-D-ribose 1-diphosphate (R01870, EC 2.4.2.10). Catalysed by orotate phosphoribosyltransferase: pyrE (MFLOJ_29280).
6) Orotidine 5'-phosphate <=> UMP. Orotidine 5'-phosphate <=> UMP + CO2 (R00965, EC 4.1.1.23). Catalysed by orotidine-5'-phosphate decarboxylase: pyrF (MFLOJ_11950).

F420 biosynthesis, archaea (module M00378, partly present):
1) 5-Amino-6-(1-D-ribitylamino)uracil <=> 5-Amino-5-(4-hydroxybenzyl)-6-(D-ribitylimino)-5,6-dihydrouracil. 5-Amino-6-(1-D-ribitylamino)uracil + L-Tyrosine + S-Adenosyl-L-methionine <=> 5-Amino-5-(4-hydroxybenzyl)-6-(D-ribitylimino)-5,6-dihydrouracil + Iminoglycine + L-Methionine + 5'-Deoxyadenosine (R12161, EC 2.5.1.147). Catalysed by FO synthase: fbiC (MFLOJ_48330).
2) 5-Amino-5-(4-hydroxybenzyl)-6-(D-ribitylimino)-5,6-dihydrouracil <=> 7,8-Didemethyl-8-hydroxy-5-deazariboflavin. 5-Amino-5-(4-hydroxybenzyl)-6-(D-ribitylimino)-5,6-dihydrouracil + S-Adenosyl-L-methionine <=> 7,8-Didemethyl-8-hydroxy-5-deazariboflavin + Ammonia + L-Methionine + 5'-Deoxyadenosine (R12162, EC 4.3.1.32). Catalysed by FO synthase: fbiC.
3) New starting compound: (2S)-2-Phospholactate <=> (2S)-Lactyl-2-diphospho-5'-guanosine. (2S)-2-Phospholactate + GTP <=> (2S)-Lactyl-2-diphospho-5'-guanosine + Diphosphate (R09397, EC 2.7.7.68). Catalysed by 2-phospho-L-lactate/phosphoenolpyruvate guanylyltransferase: cofC (MFLOJ_17150).
4) (2S)-Lactyl-2-diphospho-5'-guanosine + 7,8-Didemethyl-8-hydroxy-5-deazariboflavin <=> Coenzyme F420-0. 7,8-Didemethyl-8-hydroxy-5-deazariboflavin + (2S)-Lactyl-2-diphospho-5'-guanosine <=> Coenzyme F420-0 + GMP (R09398, EC 2.7.8.28). Catalysed by LPPG:FO 2-phospho-L-lactate transferase: cofD (MFLOJ_22070).
5) Coenzyme F420-0 <=> Coenzyme F420-1. Coenzyme F420-0 + GTP + L-Glutamate <=> Coenzyme F420-1 + GDP + Orthophosphate (R09399, EC 6.3.2.31). Catalysed by dehydro coenzyme F420 reductase / coenzyme F420-0:L-glutamate ligase / coenzyme F420-1:gamma-L-glutamate ligase: fbiB (MFLOJ_22080).
6) Coenzyme F420-1 <=> Coenzyme F420. Coenzyme F420-1 + GTP + L-Glutamate <=> Coenzyme F420 + GDP + Orthophosphate (R09400, EC 6.3.2.34). Catalysed by dehydro coenzyme F420 reductase / coenzyme F420-0:L-glutamate ligase / coenzyme F420-1:gamma-L-glutamate ligase: fbiB.

Thiamine biosynthesis, prokaryotes, AIR (+ DXP/glycine) => TMP/TPP (module M00895, partly present):
1) Sulfur-carrier protein <=> Adenylyl-[sulfur-carrier protein]. Reaction R07459. No gene is listed for this step.
2) Adenylyl-[sulfur-carrier protein] <=> Thiocarboxy-[sulfur-carrier protein]. Reaction R07461. No gene is listed for this step.
3) New starting compound: Glycine <=> Iminoglycine. Glycine + Oxygen <=> Iminoglycine + Hydrogen peroxide (R07463, EC 1.4.3.19). Catalysed by glycine oxidase: thiO (MFLOJ_28740).
4) 1-Deoxy-D-xylulose 5-phosphate + Iminoglycine + Thiocarboxy-[sulfur-carrier protein] <=> 2-[(2R,5Z)-2-Carboxy-4-methylthiazol-5(2H)-ylidene]ethyl phosphate. 1-Deoxy-D-xylulose 5-phosphate + Iminoglycine + Thiocarboxy-[sulfur-carrier protein] <=> 2-[(2R,5Z)-2-Carboxy-4-methylthiazol-5(2H)-ylidene]ethyl phosphate + Sulfur-carrier protein + 2 H2O (R10247, EC 2.8.1.10). Catalysed by thiazole synthase: thiG (MFLOJ_28720).
5) 2-[(2R,5Z)-2-Carboxy-4-methylthiazol-5(2H)-ylidene]ethyl phosphate <=> 2-(2-Carboxy-4-methylthiazol-5-yl)ethyl phosphate. Reaction R09977. No gene is listed for this step.
6) New starting compound: Aminoimidazole ribotide <=> 4-Amino-2-methyl-5-(phosphooxymethyl)pyrimidine. Aminoimidazole ribotide + S-Adenosyl-L-methionine <=> 4-Amino-2-methyl-5-(phosphooxymethyl)pyrimidine + 5'-Deoxyadenosine + L-Methionine + Formate + CO (R03472, EC 4.1.99.17). Catalysed by phosphomethylpyrimidine synthase: thiC (MFLOJ_28540).
7) 4-Amino-2-methyl-5-(phosphooxymethyl)pyrimidine <=> 4-Amino-5-hydroxymethyl-2-methylpyrimidine diphosphate. ATP + 4-Amino-2-methyl-5-(phosphooxymethyl)pyrimidine <=> ADP + 4-Amino-5-hydroxymethyl-2-methylpyrimidine diphosphate (R04509, EC 2.7.4.7). Catalysed by hydroxymethylpyrimidine/phosphomethylpyrimidine kinase: thiD (MFLOJ_28550).
8) 4-Amino-5-hydroxymethyl-2-methylpyrimidine diphosphate + 2-(2-Carboxy-4-methylthiazol-5-yl)ethyl phosphate <=> Thiamin monophosphate. 4-Amino-5-hydroxymethyl-2-methylpyrimidine diphosphate + 2-(2-Carboxy-4-methylthiazol-5-yl)ethyl phosphate <=> Thiamin monophosphate + Diphosphate + CO2 (R10712, EC 2.5.1.3). Catalysed by thiamine-phosphate pyrophosphorylase: thiE (MFLOJ_28750).
9) Thiamin monophosphate <=> Thiamin diphosphate. ATP + Thiamin monophosphate <=> ADP + Thiamin diphosphate (R00617, EC 2.7.4.16). Catalysed by thiamine-monophosphate kinase: thiL (MFLOJ_17110).

Tryptophan biosynthesis, chorismate => tryptophan (module M00023, partly present):
1) Chorismate <=> Anthranilate. Chorismate + Ammonia <=> Anthranilate + Pyruvate + H2O (R00985, EC 4.1.3.27). Catalysed by anthranilate synthase component I: trpE (MFLOJ_09870). Alternatively: Chorismate + L-Glutamine <=> Anthranilate + Pyruvate + L-Glutamate (R00986, EC 4.1.3.27). Catalysed by anthranilate synthase component I: trpE.
2) Anthranilate <=> N-(5-Phospho-D-ribosyl)anthranilate. Reaction R01073. No gene is listed for this step.
3) N-(5-Phospho-D-ribosyl)anthranilate <=> 1-(2-Carboxyphenylamino)-1-deoxy-D-ribulose 5-phosphate (R03509, EC 5.3.1.24). Catalysed by phosphoribosyl isomerase A: priA_1.
4) 1-(2-Carboxyphenylamino)-1-deoxy-D-ribulose 5-phosphate <=> Indoleglycerol phosphate. 1-(2-Carboxyphenylamino)-1-deoxy-D-ribulose 5-phosphate <=> Indoleglycerol phosphate + CO2 + H2O (R03508, EC 4.1.1.48). Catalysed by indole-3-glycerol phosphate synthase: trpC (MFLOJ_09850).
5) Indoleglycerol phosphate <=> L-Tryptophan. L-Serine + Indoleglycerol phosphate <=> L-Tryptophan + D-Glyceraldehyde 3-phosphate + H2O (R02722, EC 4.2.1.20). Catalysed by tryptophan synthase alpha chain: trpA (MFLOJ_09830); tryptophan synthase beta chain: trpB (MFLOJ_09840).

Leucine degradation, leucine => acetoacetate + acetyl-CoA (module M00036, partly present):
1) L-Leucine <=> 4-Methyl-2-oxopentanoate. L-Leucine + 2-Oxoglutarate <=> 4-Methyl-2-oxopentanoate + L-Glutamate (R01090, EC 2.6.1.42). Catalysed by branched-chain amino acid aminotransferase: ilvE.
2) 4-Methyl-2-oxopentanoate + Enzyme N6-(lipoyl)lysine => [Dihydrolipoyllysine-residue (2-methylpropanoyl)transferase] S-(3-methylbutanoyl)dihydrolipoyllysine. Reaction R07601 then R07602. No gene is listed for this step.
3) [Dihydrolipoyllysine-residue (2-methylpropanoyl)transferase] S-(3-methylbutanoyl)dihydrolipoyllysine <=> 3-Methylbutanoyl-CoA + Enzyme N6-(dihydrolipoyl)lysine. Reaction R04097. No gene is listed for this step.
4) Enzyme N6-(dihydrolipoyl)lysine <=> Enzyme N6-(lipoyl)lysine. Reaction R07618 (lpd), as in step 6 of module M00009.
5) From the product of step 3: 3-Methylbutanoyl-CoA <=> 3-Methylcrotonyl-CoA. 3-Methylbutanoyl-CoA + FAD <=> 3-Methylcrotonyl-CoA + FADH2 (R04095, EC 1.3.8.7). Catalysed by acyl-CoA dehydrogenase: MFLOJ_03530, MFLOJ_12300, MFLOJ_12320, fadE1_1, fadE23, MFLOJ_19980, acd_2, fadE4, fadE2, fadE1_2, MFLOJ_34070, MFLOJ_37090, MFLOJ_43360, MFLOJ_45430, fadE13, MFLOJ_55000, mmgC, MFLOJ_57190.
6) 3-Methylcrotonyl-CoA <=> 3-Methylglutaconyl-CoA. ATP + 3-Methylcrotonyl-CoA + HCO3- <=> ADP + Orthophosphate + 3-Methylglutaconyl-CoA (R04138, EC 6.4.1.4). Catalysed by 3-methylcrotonyl-CoA carboxylase alpha subunit: accA1 (MFLOJ_51820); 3-methylcrotonyl-CoA carboxylase beta subunit: accD1 (MFLOJ_51810).
7) 3-Methylglutaconyl-CoA <=> (S)-3-Hydroxy-3-methylglutaryl-CoA. Reaction R02085. No gene is listed for this step.
8) (S)-3-Hydroxy-3-methylglutaryl-CoA <=> Acetoacetate. (S)-3-Hydroxy-3-methylglutaryl-CoA <=> Acetyl-CoA + Acetoacetate (R01360, EC 4.1.3.4). Catalysed by hydroxymethylglutaryl-CoA lyase: MFLOJ_16320, MFLOJ_19960.

Trehalose biosynthesis, D-glucose-1P => trehalose (module M00565, partly present):
1) D-Glucose 1-phosphate <=> ADP-glucose. Reaction R00948 (glgC), as in step 3 of module M00854.
2) ADP-glucose <=> Amylose. Reaction R02421. No gene is listed for this step.
3) Amylose <=> Starch. Reaction R02110 (glgB, MFLOJ_17590), as in step 5 of module M00854.
4) Starch <=> Maltodextrin. Starch + n H2O <=> (n+1) Maltodextrin (R11261, EC 3.2.1.68). Catalysed by isoamylase: glgX_1 (MFLOJ_10210), glgX_2 (MFLOJ_20600).
5) Maltodextrin <=> 1-alpha-D-[(1->4)-alpha-D-Glucosyl](n-1)-alpha-D-glucopyranoside (R01824, EC 5.4.99.15). Catalysed by (1->4)-alpha-D-glucan 1-alpha-D-glucosylmutase: treY (MFLOJ_10220).
6) 1-alpha-D-[(1->4)-alpha-D-Glucosyl](n-1)-alpha-D-glucopyranoside <=> alpha,alpha-Trehalose. 1-alpha-D-[(1->4)-alpha-D-Glucosyl](n-1)-alpha-D-glucopyranoside + H2O <=> alpha,alpha-Trehalose + Maltodextrin (R11256, EC 3.2.1.141). Catalysed by maltooligosyltrehalose trehalohydrolase: treZ (MFLOJ_10230).

Ketone body biosynthesis, acetyl-CoA => acetoacetate/3-hydroxybutyrate/acetone (module M00088, partly present):
1) Acetyl-CoA <=> Acetoacetyl-CoA. Reaction R00238 (MFLOJ_05940, MFLOJ_07740, MFLOJ_18480, fadA2, fadA6, MFLOJ_40910, ltp3, fadA, MFLOJ_44830, atoB_1, MFLOJ_45700, fadA3, fadA4, MFLOJ_50550, MFLOJ_50840, MFLOJ_55140, MFLOJ_55160, atoB_2, MFLOJ_58310, ltp1_1, ltp1_2, MFLOJ_21570, ltp1_3, MFLOJ_43380, MFLOJ_45420, MFLOJ_47960, MFLOJ_55850), as in step 28 of module M00087.
2) Acetoacetyl-CoA + Acetyl-CoA <=> (S)-3-Hydroxy-3-methylglutaryl-CoA. (S)-3-Hydroxy-3-methylglutaryl-CoA + CoA <=> Acetyl-CoA + H2O + Acetoacetyl-CoA (R01978, EC 2.3.3.10). Catalysed by hydroxymethylglutaryl-CoA synthase: MFLOJ_55150.
3) (S)-3-Hydroxy-3-methylglutaryl-CoA <=> Acetoacetate + Acetyl-CoA. Reaction R01360 (MFLOJ_16320, MFLOJ_19960), as in step 8 of module M00036.
4) Acetoacetate <=> (R)-3-Hydroxybutanoate. (R)-3-Hydroxybutanoate + NAD+ <=> Acetoacetate + NADH + H+ (R01361, EC 1.1.1.30). Catalysed by 3-hydroxybutyrate dehydrogenase: MFLOJ_53350.
5) From the product of step 3: Acetoacetate <=> Acetone. Reaction R01366. No gene is listed for this step.

Molybdenum cofactor biosynthesis, GTP => molybdenum cofactor (module M00880, partly present):
1) GTP <=> (8S)-3',8-Cyclo-7,8-dihydroguanosine 5'-triphosphate. GTP + S-Adenosyl-L-methionine + Reduced acceptor <=> (8S)-3',8-Cyclo-7,8-dihydroguanosine 5'-triphosphate + 5'-Deoxyadenosine + L-Methionine + Acceptor (R09394, EC 4.1.99.22). Catalysed by GTP 3',8-cyclase: moaA2 (MFLOJ_44410).
2) (8S)-3',8-Cyclo-7,8-dihydroguanosine 5'-triphosphate <=> Precursor Z. (8S)-3',8-Cyclo-7,8-dihydroguanosine 5'-triphosphate + H2O <=> Precursor Z + Diphosphate (R11372, EC 4.6.1.17). Catalysed by cyclic pyranopterin monophosphate synthase: moaC2 (MFLOJ_44360).
3) Precursor Z <=> Molybdopterin. Precursor Z + 2 Thiocarboxy-[sulfur-carrier protein] <=> Molybdopterin + 2 Sulfur-carrier protein (R09395, EC 2.8.1.12). Catalysed by molybdopterin synthase catalytic subunit: moaE2 (MFLOJ_44380).
4) Molybdopterin <=> Adenylated molybdopterin. Reaction R09726. No gene is listed for this step.
5) Adenylated molybdopterin <=> Molybdoenzyme molybdenum cofactor. Adenylated molybdopterin + Molybdate <=> Molybdoenzyme molybdenum cofactor + AMP + H2O (R09735, EC 2.10.1.1). Catalysed by molybdopterin molybdotransferase: moeA2 (MFLOJ_28300), moeA1 (MFLOJ_45970).

CDP-Abe biosynthesis, Glc-1P => CDP-Abe (module M01030, partly present):
1) D-Glucose 1-phosphate <=> CDP-glucose. CTP + D-Glucose 1-phosphate <=> Diphosphate + CDP-glucose (R00956, EC 2.7.7.33). Catalysed by glucose-1-phosphate cytidylyltransferase: MFLOJ_10740.
2) CDP-glucose <=> CDP-4-dehydro-6-deoxy-D-glucose. CDP-glucose <=> CDP-4-dehydro-6-deoxy-D-glucose + H2O (R02426, EC 4.2.1.45). Catalysed by CDP-glucose 4,6-dehydratase: rfbG (MFLOJ_10720).
3) CDP-4-dehydro-6-deoxy-D-glucose <=> CDP-4-dehydro-3,6-dideoxy-D-glucose. CDP-4-dehydro-3,6-dideoxy-D-glucose + NAD+ + H2O <=> CDP-4-dehydro-6-deoxy-D-glucose + NADH + H+ (R03391, EC 1.17.1.1). Catalysed by CDP-4-dehydro-6-deoxyglucose reductase, E1: ddhC (MFLOJ_10730). Alternatively: CDP-4-dehydro-3,6-dideoxy-D-glucose + NADP+ + H2O <=> CDP-4-dehydro-6-deoxy-D-glucose + NADPH + H+ (R03392, EC 1.17.1.1). Catalysed by CDP-4-dehydro-6-deoxyglucose reductase, E1: ddhC.
4) CDP-4-dehydro-3,6-dideoxy-D-glucose <=> CDP-abequose. Reaction R08711. No gene is listed for this step.

Phenylalanine biosynthesis, chorismate => phenylpyruvate => phenylalanine (module M00024, partly present):
1) Chorismate <=> Prephenate (R01715, EC 5.4.99.5). Catalysed by chorismate mutase: MFLOJ_05570, MFLOJ_45640.
2) Prephenate <=> Phenylpyruvate. Prephenate <=> Phenylpyruvate + H2O + CO2 (R01373, EC 4.2.1.51). Catalysed by prephenate dehydratase: pheA (MFLOJ_36200).
3) Phenylpyruvate <=> L-Phenylalanine. L-Phenylalanine + 2-Oxoglutarate <=> Phenylpyruvate + L-Glutamate (R00694, EC 2.6.1.9). Catalysed by histidinol-phosphate aminotransferase: MFLOJ_00710, hisC, MFLOJ_25140, pat.

Tyrosine biosynthesis, chorismate => HPP => tyrosine (module M00025, partly present):
1) Chorismate <=> Prephenate. Reaction R01715 (MFLOJ_05570, MFLOJ_45640), as in step 1 of module M00024.
2) Prephenate <=> 3-(4-Hydroxyphenyl)pyruvate. Prephenate + NAD+ <=> 3-(4-Hydroxyphenyl)pyruvate + CO2 + NADH + H+ (R01728, EC 1.3.1.12). Catalysed by prephenate dehydrogenase: tyrA (MFLOJ_37240).
3) 3-(4-Hydroxyphenyl)pyruvate <=> L-Tyrosine. L-Tyrosine + 2-Oxoglutarate <=> 3-(4-Hydroxyphenyl)pyruvate + L-Glutamate (R00734, EC 2.6.1.9). Catalysed by histidinol-phosphate aminotransferase: MFLOJ_00710, hisC, MFLOJ_25140, pat.

C10-C20 isoprenoid biosynthesis, bacteria (module M00364, partly present):
1) Dimethylallyl diphosphate + Isopentenyl diphosphate <=> Geranyl diphosphate. Dimethylallyl diphosphate + Isopentenyl diphosphate <=> Diphosphate + Geranyl diphosphate (R01658, EC 2.5.1.1). Catalysed by geranylgeranyl diphosphate synthase, type I: idsA2 (MFLOJ_01520); geranylgeranyl diphosphate synthase, type II: MFLOJ_14940.
2) Geranyl diphosphate + Isopentenyl diphosphate <=> trans,trans-Farnesyl diphosphate. Geranyl diphosphate + Isopentenyl diphosphate <=> Diphosphate + trans,trans-Farnesyl diphosphate (R02003, EC 2.5.1.10). Catalysed by geranylgeranyl diphosphate synthase, type I: idsA2; geranylgeranyl diphosphate synthase, type II: MFLOJ_14940.
3) trans,trans-Farnesyl diphosphate + Isopentenyl diphosphate <=> Geranylgeranyl diphosphate. trans,trans-Farnesyl diphosphate + Isopentenyl diphosphate <=> Diphosphate + Geranylgeranyl diphosphate (R02061, EC 2.5.1.29). Catalysed by geranylgeranyl diphosphate synthase, type I: idsA2; geranylgeranyl diphosphate synthase, type II: MFLOJ_14940.

C1-unit interconversion, prokaryotes (module M00140, partly present):
1) Tetrahydrofolate <=> 5,10-Methylenetetrahydrofolate. 5,10-Methylenetetrahydrofolate + Glycine + H2O <=> Tetrahydrofolate + L-Serine (R00945, EC 2.1.2.1). Catalysed by glycine hydroxymethyltransferase: glyA1 (MFLOJ_47340).
2) 5,10-Methylenetetrahydrofolate <=> 5,10-Methenyltetrahydrofolate. 5,10-Methylenetetrahydrofolate + NADP+ <=> 5,10-Methenyltetrahydrofolate + NADPH (R01220, EC 1.5.1.5). Catalysed by methylenetetrahydrofolate dehydrogenase (NADP+) / methenyltetrahydrofolate cyclohydrolase: folD (MFLOJ_23100).
3) 5,10-Methenyltetrahydrofolate <=> 10-Formyltetrahydrofolate. 5,10-Methenyltetrahydrofolate + H2O <=> 10-Formyltetrahydrofolate + H+ (R01655, EC 3.5.4.9). Catalysed by methylenetetrahydrofolate dehydrogenase (NADP+) / methenyltetrahydrofolate cyclohydrolase: folD.
4) 10-Formyltetrahydrofolate <=> Tetrahydrofolate. Reaction R00943. No gene is listed for this step.

Isoleucine biosynthesis, pyruvate => 2-oxobutanoate (module M00535, partly present):
1) Pyruvate <=> (R)-2-Methylmalate. Reaction R07399. No gene is listed for this step.
2) (R)-2-Methylmalate <=> 2-Methylmaleate. (R)-2-Methylmalate <=> 2-Methylmaleate + H2O (R03896, EC 4.2.1.35). Catalysed by 3-isopropylmalate/(R)-2-methylmalate dehydratase large subunit: leuC_1, leuC_2; 3-isopropylmalate/(R)-2-methylmalate dehydratase small subunit: leuD_1, leuD_2.
3) 2-Methylmaleate <=> D-erythro-3-Methylmalate. 2-Methylmaleate + H2O <=> D-erythro-3-Methylmalate (R03898, EC 4.2.1.35). Catalysed by 3-isopropylmalate/(R)-2-methylmalate dehydratase large subunit: leuC_1, leuC_2; 3-isopropylmalate/(R)-2-methylmalate dehydratase small subunit: leuD_1, leuD_2.
4) D-erythro-3-Methylmalate <=> 2-Oxobutanoate. 2-Oxobutanoate + CO2 + NADH + H+ <=> D-erythro-3-Methylmalate + NAD+ (R00994, EC 1.1.1.85). Catalysed by 3-isopropylmalate dehydrogenase: leuB.

Carbazole degradation, carbazole => 2-oxopent-4-enoate + anthranilate (module M00544, partly present):
1) Carbazole => 2'-Aminobiphenyl-2,3-diol. Carbazole + Oxygen + NADH + H+ <=> 2'-Aminobiphenyl-2,3-diol + NAD+ (R05414, EC 1.14.12.22). Catalysed by carbazole 1,9a-dioxygenase: MFLOJ_23910. Alternatively: Carbazole + NADPH + H+ + Oxygen <=> 2'-Aminobiphenyl-2,3-diol + NADP+ (R09512, EC 1.14.12.22). Catalysed by carbazole 1,9a-dioxygenase: MFLOJ_23910.
2) 2'-Aminobiphenyl-2,3-diol <=> 2-Hydroxy-6-oxo-(2'-aminophenyl)-hexa-2,4-dienoate. 2'-Aminobiphenyl-2,3-diol + Oxygen <=> 2-Hydroxy-6-oxo-(2'-aminophenyl)-hexa-2,4-dienoate (R05415, EC 1.13.11.-). Catalysed by 2'-aminobiphenyl-2,3-diol 1,2-dioxygenase, large subunit: mhpB_1 (MFLOJ_23960).
3) 2-Hydroxy-6-oxo-(2'-aminophenyl)-hexa-2,4-dienoate <=> 2-Hydroxy-2,4-pentadienoate + Anthranilate. 2-Hydroxy-6-oxo-(2'-aminophenyl)-hexa-2,4-dienoate + H2O <=> 2-Hydroxy-2,4-pentadienoate + Anthranilate (R05365, EC 3.7.1.13). Catalysed by 2-hydroxy-6-oxo-6-(2'-aminophenyl)hexa-2,4-dienoate hydrolase: MFLOJ_23980.

Thiamine salvage pathway, HMP/HET => TMP (module M00899, partly present):
1) 5-(2-Hydroxyethyl)-4-methylthiazole <=> 4-Methyl-5-(2-phosphooxyethyl)thiazole. Reaction R04448. No gene is listed for this step.
2) New starting compound: 4-Amino-5-hydroxymethyl-2-methylpyrimidine <=> 4-Amino-2-methyl-5-(phosphooxymethyl)pyrimidine. ATP + 4-Amino-5-hydroxymethyl-2-methylpyrimidine <=> ADP + 4-Amino-2-methyl-5-(phosphooxymethyl)pyrimidine (R03471, EC 2.7.1.49). Catalysed by hydroxymethylpyrimidine/phosphomethylpyrimidine kinase: thiD.
3) 4-Amino-2-methyl-5-(phosphooxymethyl)pyrimidine <=> 4-Amino-5-hydroxymethyl-2-methylpyrimidine diphosphate. Reaction R04509 (thiD), as in step 7 of module M00895.
4) 4-Amino-5-hydroxymethyl-2-methylpyrimidine diphosphate + 4-Methyl-5-(2-phosphooxyethyl)thiazole <=> Thiamin monophosphate. 4-Amino-5-hydroxymethyl-2-methylpyrimidine diphosphate + 4-Methyl-5-(2-phosphooxyethyl)thiazole <=> Diphosphate + Thiamin monophosphate (R03223, EC 2.5.1.3). Catalysed by thiamine-phosphate pyrophosphorylase: thiE.

GDP-DDmanHep biosynthesis, sedoheptulose-7P => GDP-DDmanHep (module M01028, partly present):
1) Sedoheptulose 7-phosphate <=> D-glycero-alpha-D-manno-Heptose 7-phosphate (R09769, EC 5.3.1.28). Catalysed by D-sedoheptulose 7-phosphate isomerase: gmhA_1 (MFLOJ_15900), gmhA_2 (MFLOJ_46250).
2) D-glycero-alpha-D-manno-Heptose 7-phosphate <=> D-glycero-alpha-D-manno-Heptose 1,7-bisphosphate. D-glycero-alpha-D-manno-Heptose 7-phosphate + ATP <=> D-glycero-alpha-D-manno-Heptose 1,7-bisphosphate + ADP (R09770, EC 2.7.1.168). Catalysed by D-glycero-alpha-D-manno-heptose-7-phosphate kinase: MFLOJ_46240.
3) D-glycero-alpha-D-manno-Heptose 1,7-bisphosphate <=> D-glycero-alpha-D-manno-Heptose 1-phosphate. D-glycero-alpha-D-manno-Heptose 1,7-bisphosphate + H2O <=> D-glycero-alpha-D-manno-Heptose 1-phosphate + Orthophosphate (R09771, EC 3.1.3.83). Catalysed by D-glycero-D-manno-heptose 1,7-bisphosphate phosphatase: gmhB (MFLOJ_46260).
4) D-glycero-alpha-D-manno-Heptose 1-phosphate <=> GDP-D-glycero-alpha-D-manno-heptose. Reaction R09772. No gene is listed for this step.

Polyamine biosynthesis, arginine => agmatine => putrescine => spermidine (module M00133, partly present):
1) L-Arginine <=> Agmatine. Reaction R00566. No gene is listed for this step.
2) Agmatine <=> Putrescine. Agmatine + H2O <=> Putrescine + Urea (R01157, EC 3.5.3.11). Catalysed by agmatinase: MFLOJ_06120.
3) New starting compound: S-Adenosyl-L-methionine <=> S-Adenosylmethioninamine. Reaction R00178. No gene is listed for this step.
4) S-Adenosylmethioninamine + Putrescine <=> Spermidine. S-Adenosylmethioninamine + Putrescine <=> 5'-Methylthioadenosine + Spermidine (R01920, EC 2.5.1.16). Catalysed by spermidine synthase: speE (MFLOJ_13020).

GABA biosynthesis, eukaryotes, putrescine => GABA (module M00135, partly present):
1) Putrescine <=> N-Acetylputrescine. Reaction R01156. No gene is listed for this step.
2) N-Acetylputrescine <=> N4-Acetylaminobutanal. N-Acetylputrescine + H2O + Oxygen <=> N4-Acetylaminobutanal + Ammonia + Hydrogen peroxide (R04025, EC 1.4.3.4). Catalysed by monoamine oxidase: aofH (MFLOJ_20310), MFLOJ_41610, MFLOJ_47730.
3) N4-Acetylaminobutanal <=> 4-Acetamidobutanoate. N4-Acetylaminobutanal + NAD+ + H2O <=> 4-Acetamidobutanoate + NADH + H+ (R05050, EC 1.2.1.3). Catalysed by aldehyde dehydrogenase (NAD+): MFLOJ_04780, MFLOJ_30930, MFLOJ_32170, MFLOJ_32720, aldA (MFLOJ_41840), MFLOJ_43680, MFLOJ_47940, MFLOJ_48630, MFLOJ_51450, MFLOJ_55470, MFLOJ_56690, MFLOJ_56710.
4) 4-Acetamidobutanoate <=> 4-Aminobutanoate. Reaction R01987. No gene is listed for this step.

Glycogen degradation, glycogen => glucose-6P (module M00855, partly present):
1) Starch <=> D-Glucose 1-phosphate. Starch + Orthophosphate <=> Amylose + D-Glucose 1-phosphate (R02111, EC 2.4.1.1). Catalysed by glycogen phosphorylase: MFLOJ_18640, glgP (MFLOJ_50250); 4-alpha-glucanotransferase: malQ (MFLOJ_06870).
2) D-Glucose 1-phosphate <=> D-Glucose 6-phosphate (R08639, EC 5.4.2.2). Catalysed by phosphoglucomutase: pgm.

Guanine ribonucleotide degradation, GMP => Urate (module M00959, partly present):
1) GMP <=> Guanosine. Reaction R01227. No gene is listed for this step.
2) Guanosine <=> Guanine. Guanosine + Orthophosphate <=> Guanine + alpha-D-Ribose 1-phosphate (R02147, EC 2.4.2.1). Catalysed by purine-nucleoside phosphorylase: punA (MFLOJ_22630); purine-nucleoside/S-methyl-5'-thioadenosine phosphorylase / adenosine deaminase: MFLOJ_01720.
3) Guanine <=> Xanthine. Guanine + H2O <=> Xanthine + Ammonia (R01676, EC 3.5.4.3). Catalysed by guanine deaminase: MFLOJ_29830.
4) Xanthine <=> Urate. Reaction R02103 or R02107. No gene is listed for this step.

Further reactions:
(25R)-3alpha,7alpha,12alpha-Trihydroxy-5beta-cholestan-26-oyl-CoA <=> (25S)-3alpha,7alpha,12alpha-Trihydroxy-5beta-cholestan-26-oyl-CoA (R08734, EC 5.1.99.4). Catalysed by alpha-methylacyl-CoA racemase: MFLOJ_18500, far (MFLOJ_44130), mcr (MFLOJ_48040), MFLOJ_54940, MFLOJ_56990.
(25R)-3alpha,7alpha-Dihydroxy-5beta-cholestanoyl-CoA <=> (25S)-3alpha,7alpha-Dihydroxy-5beta-cholestanoyl-CoA (R08739, EC 5.1.99.4). Catalysed by alpha-methylacyl-CoA racemase: MFLOJ_18500, far, mcr, MFLOJ_54940, MFLOJ_56990.
Obtusifoliol <=> 4alpha-Methyl-5alpha-ergosta-8,14,24(28)-trien-3beta-ol. Obtusifoliol + 3 [Reduced NADPH---hemoprotein reductase] + 3 Oxygen <=> 4alpha-Methyl-5alpha-ergosta-8,14,24(28)-trien-3beta-ol + Formate + 3 [Oxidized NADPH---hemoprotein reductase] + 4 H2O (R05731, EC 1.14.14.154). Catalysed by sterol 14alpha-demethylase: MFLOJ_41800.
3-Hydroxypropionyl-CoA <=> Propenoyl-CoA. 3-Hydroxypropionyl-CoA <=> Propenoyl-CoA + H2O (R03045, EC 4.2.1.17). Catalysed by enoyl-CoA hydratase: echA12, echA17, echA8, echA14, MFLOJ_54860; 3-hydroxyacyl-CoA dehydrogenase / enoyl-CoA hydratase / 3-hydroxybutyryl-CoA epimerase: fadB.
2-Methylfumaryl-CoA <=> 3-Methylfumaryl-CoA (R09283, EC 5.4.1.3). Catalysed by 2-methylfumaryl-CoA isomerase: MFLOJ_50560.
Lanosterol <=> 4,4-Dimethyl-5alpha-cholesta-8,14,24-trien-3beta-ol. Lanosterol + 3 [Reduced NADPH---hemoprotein reductase] + 3 Oxygen <=> 4,4-Dimethyl-5alpha-cholesta-8,14,24-trien-3beta-ol + Formate + 3 [Oxidized NADPH---hemoprotein reductase] + 4 H2O (R05640, EC 1.14.14.154). Catalysed by sterol 14alpha-demethylase: MFLOJ_41800.
OPC8-CoA <=> trans-2-Enoyl-OPC8-CoA. OPC8-CoA + FAD <=> trans-2-Enoyl-OPC8-CoA + FADH2 (R07888, EC 1.3.3.6). Catalysed by acyl-CoA oxidase: MFLOJ_54100.
3-Oxo-OPC8-CoA <=> OPC6-CoA. OPC6-CoA + Acetyl-CoA <=> CoA + 3-Oxo-OPC8-CoA (R07891, EC 2.3.1.16). Catalysed by acetyl-CoA acyltransferase: fadA6, MFLOJ_40910, atoB_1, atoB_2, MFLOJ_58310, ltp1_1, ltp1_2, MFLOJ_21570, ltp1_3, MFLOJ_43380, MFLOJ_45420, MFLOJ_47960, MFLOJ_55850.
OPC6-CoA <=> trans-2-Enoyl-OPC6-CoA. OPC6-CoA + FAD <=> trans-2-Enoyl-OPC6-CoA + FADH2 (R07892, EC 1.3.3.6). Catalysed by acyl-CoA oxidase: MFLOJ_54100.
3-Oxo-OPC6-CoA <=> OPC4-CoA. OPC4-CoA + Acetyl-CoA <=> CoA + 3-Oxo-OPC6-CoA (R07895, EC 2.3.1.16). Catalysed by acetyl-CoA acyltransferase: fadA6, MFLOJ_40910, atoB_1, atoB_2, MFLOJ_58310, ltp1_1, ltp1_2, MFLOJ_21570, ltp1_3, MFLOJ_43380, MFLOJ_45420, MFLOJ_47960, MFLOJ_55850.
OPC4-CoA <=> trans-2-Enoyl-OPC4-CoA. OPC4-CoA + FAD <=> trans-2-Enoyl-OPC4-CoA + FADH2 (R07896, EC 1.3.3.6). Catalysed by acyl-CoA oxidase: MFLOJ_54100.
3-Oxo-OPC4-CoA <=> (+)-7-Isojasmonic acid CoA. (+)-7-Isojasmonic acid CoA + Acetyl-CoA <=> CoA + 3-Oxo-OPC4-CoA (R07899, EC 2.3.1.16). Catalysed by acetyl-CoA acyltransferase: fadA6, MFLOJ_40910, atoB_1, atoB_2, MFLOJ_58310, ltp1_1, ltp1_2, MFLOJ_21570, ltp1_3, MFLOJ_43380, MFLOJ_45420, MFLOJ_47960, MFLOJ_55850.
N-Acetyl-D-glucosaminyldiphosphodolichol <=> N,N'-Chitobiosyldiphosphodolichol. UDP-N-acetyl-D-glucosamine + N-Acetyl-D-glucosaminyldiphosphodolichol <=> UDP + N,N'-Chitobiosyldiphosphodolichol (R05970, EC 2.4.1.141). Catalysed by beta-1,4-N-acetylglucosaminyltransferase: MFLOJ_46480.
(2S)-Ethylmalonyl-CoA <=> (2R)-Ethylmalonyl-CoA (R09979, EC 5.1.99.1). Catalysed by methylmalonyl-CoA/ethylmalonyl-CoA epimerase: MFLOJ_50200.
2-Oxoglutarate <=> L-Glutamate. L-Glutamate + NADP+ + H2O <=> 2-Oxoglutarate + Ammonia + NADPH + H+ (R00248, EC 1.4.1.13). Catalysed by glutamate synthase (NADPH) large chain: gltB (MFLOJ_35960); glutamate synthase (NADPH) small chain: gltD (MFLOJ_35970).
D-Erythrose 4-phosphate + Glycerone phosphate <=> Sedoheptulose 1,7-bisphosphate. Sedoheptulose 1,7-bisphosphate <=> Glycerone phosphate + D-Erythrose 4-phosphate (R01829, EC 4.1.2.13). Catalysed by fructose-bisphosphate aldolase, class I: MFLOJ_34040; fructose-bisphosphate aldolase, class II: fba.
5'-Methylthioadenosine <=> 5-Methylthio-D-ribose. 5'-Methylthioadenosine + H2O <=> Adenine + 5-Methylthio-D-ribose (R01401, EC 3.2.2.9). Catalysed by adenosylhomocysteine nucleosidase: mtnN (MFLOJ_33110).
5'-Methylthioadenosine <=> S-Methyl-5-thio-D-ribose 1-phosphate. 5'-Methylthioadenosine + Orthophosphate <=> Adenine + S-Methyl-5-thio-D-ribose 1-phosphate (R01402, EC 2.4.2.28). Catalysed by 5'-methylthioadenosine phosphorylase: mtnP (MFLOJ_27160); purine-nucleoside/S-methyl-5'-thioadenosine phosphorylase / adenosine deaminase: MFLOJ_01720.
Cobalt-sirohydrochlorin <=> Cobalt-factor III. Cobalt-sirohydrochlorin + S-Adenosyl-L-methionine <=> Cobalt-factor III + S-Adenosyl-L-homocysteine (R05808, EC 2.1.1.151). Catalysed by precorrin-2 C20-methyltransferase / precorrin-3B C17-methyltransferase: cobIJ.
Cobalt-precorrin 4 <=> Cobalt-precorrin 5A. Cobalt-precorrin 4 + S-Adenosyl-L-methionine <=> Cobalt-precorrin 5A + S-Adenosyl-L-homocysteine (R05810, EC 2.1.1.271). Catalysed by precorrin-4/cobalt-precorrin-4 C11-methyltransferase: cobM.
Cobalt-precorrin 6 <=> Cobalt-dihydro-precorrin 6. Cobalt-precorrin 6 + NADH + H+ <=> Cobalt-dihydro-precorrin 6 + NAD+ (R05812, EC 1.3.1.106). Catalysed by precorrin-6A/cobalt-precorrin-6A reductase: cobK.
